One subsystem of SRR9275534.asm1 (Gibbons-Lab/2021_microbiome_course_data), a genome-scale metabolic model of an organism or community that the file does not name: 6 reactions and 4 genes.
The model file names no subsystems; reactions are grouped by the subsystem or pathway that their identifiers have in BiGG, VMH, KEGG or MetaCyc, so a group may be only a fragment of its pathway.

reaction | equation | compartment | EC | gene rule | PMID
Deamino-NAD+ nucleotidohydrolase | Deamino-NAD+ + H2O => AMP + 2 H+ + Nicotinate D-ribonucleotide | cytosol | 3.6.1.22, 3.6.1.9 | k141_83_6 | -
5'-nucleotidase | H2O + Nicotinate D-ribonucleotide => Nicotinate D-ribonucleoside + Phosphate | cytosol | 3.1.3.-, 3.1.3.5 | k141_46_15 | -
Nicotinate-mononucleotide adenylyltransferase | ATP + Deamino-NAD+ + L-Glutamine + H2O => AMP + L-Glutamate + H+ + Nicotinamide adenine dinucleotide + Diphosphate | cytosol | 6.3.5.1 | k141_201_36 | -
Nicotinamide ribonucleotide phosphohydrolase | H2O + NMN => Phosphate + N Ribosylnicotinamide | cytosol | 3.1.3.-, 3.1.3.5 | k141_46_15 | -
Purine nucleoside phosphorylase | Phosphate + N Ribosylnicotinamide <=> H+ + Nicotinamide + Alpha-D-Ribose 1-phosphate | cytosol | 2.4.2.1 | k141_116_3 | -
Nucleotide phosphatase | H+ + Nicotinate + Alpha-D-Ribose 1-phosphate => Nicotinate D-ribonucleoside + Phosphate | cytosol | 2.4.2.1 | k141_116_3 | -

Genes: k141_83_6, k141_201_36, k141_46_15, k141_116_3

Subsystem: NAD Metabolism